A KEGG organism pathway
Organism: Helicobacter pylori oki128 (Prokaryotes > Bacteria > Campylobacterota > Helicobacter)
Projected from a reference pathway through KEGG orthologs, so not all of it need apply to this organism.

## Reactions
* Succinate + Quinone => Fumarate + Hydroquinone. Quinone + Succinate <=> Hydroquinone + Fumarate (R02164, EC 1.3.5.1). Catalysed by succinate dehydrogenase flavoprotein subunit: HPOKI128_01055; succinate dehydrogenase iron-sulfur subunit: frdB (HPOKI128_01050); succinate dehydrogenase subunit C: HPOKI128_01060.
* Ubiquinone + NADH + H+ => Ubiquinol + NAD+. Ubiquinone + NADH + H+ + 4 H+ <=> Ubiquinol + NAD+ + 4 H+ (R11945, EC 7.1.1.2). Catalysed by NADH-quinone oxidoreductase subunit A: HPOKI128_07615; NADH-quinone oxidoreductase subunit B: HPOKI128_07610; NADH-quinone oxidoreductase subunit C: HPOKI128_07605; NADH-quinone oxidoreductase subunit D: HPOKI128_07600; NADH-quinone oxidoreductase subunit E: HPOKI128_07595; NADH-quinone oxidoreductase subunit F: HPOKI128_07590; NADH-quinone oxidoreductase subunit G: HPOKI128_07585; NADH-quinone oxidoreductase subunit H: HPOKI128_07580; NADH-quinone oxidoreductase subunit I: HPOKI128_07575; NADH-quinone oxidoreductase subunit J: HPOKI128_07570; NADH-quinone oxidoreductase subunit K: HPOKI128_07565; NADH-quinone oxidoreductase subunit L: HPOKI128_07560; NADH-quinone oxidoreductase subunit M: HPOKI128_07555; NADH-quinone oxidoreductase subunit N: HPOKI128_07550.

## Other genes on the map
* HPOKI128_00195: ubiquinol cytochrome C oxidoreductase [K00411; EC 7.1.1.8]
* HPOKI128_00190: ubiquinol cytochrome C oxidoreductase [K00412]
* HPOKI128_00185: cytochrome C [K00413]
* HPOKI128_00805: cytochrome oxidase subunit I [K00404; EC 7.1.1.9]
* HPOKI128_00810: peptidase S13 [K00405]
* HPOKI128_00815: cytochrome B561 [K00407]
* HPOKI128_00820: cytochrome CBB3 [K00406]
* HPOKI128_05895: cytochrome C biogenesis protein CcmH [K08738]
* HPOKI128_05365: F0F1 ATP synthase subunit alpha [K02111; EC 7.1.2.2, 7.2.2.1]
* HPOKI128_05355: F0F1 ATP synthase subunit beta [K02112; EC 7.1.2.2, 7.2.2.1]
* HPOKI128_05360: F0F1 ATP synthase subunit gamma [K02115]
* HPOKI128_05370: F0F1 ATP synthase subunit delta [K02113]
* HPOKI128_05350: F0F1 ATP synthase subunit epsilon [K02114]
* HPOKI128_03985: F0F1 ATP synthase subunit A [K02108]
* HPOKI128_05375: F0F1 ATP synthase subunit B [K02109]
* HPOKI128_05380: F0F1 ATP synthase subunit B' [K02109]
* HPOKI128_05830: F0F1 ATP synthase subunit C [K02110]
* HPOKI128_02960: inorganic pyrophosphatase [K01507; EC 3.6.1.1]
* HPOKI128_02280: polyphosphate kinase [K00937; EC 2.7.4.1]

The pathway described above: Oxidative phosphorylation - Helicobacter pylori oki128
KEGG pathway hpyd00190
Class: Metabolism > Energy metabolism

## Modules complete in this genome
* Cytochrome c oxidase, cbb3-type (M00156)
* NADH:quinone oxidoreductase, prokaryotes (M00144)
* Cytochrome bc1 complex respiratory unit (M00151)
* F-type ATPase, prokaryotes and chloroplasts (M00157)
